One subsystem of KBase model GCF_001767275.1, a genome-scale metabolic model of Pediococcus acidilactici: 3 reactions.
The model file names no subsystems; reactions are grouped by the subsystem or pathway that their identifiers have in BiGG, VMH, KEGG or MetaCyc, so a group may be only a fragment of its pathway.

1. 4-fumarylacetoacetate fumarylhydrolase, EC 3.7.1.2
   H+ + Fumarate + Acetoacetate => H2O + Fumarylacetoacetate  (cytosol)

2. 4-Maleylacetoacetate cis-trans-isomerase, EC 5.2.1.2
   Fumarylacetoacetate => 4-Maleylacetoacetate  (cytosol)

3. Homogentisate:oxygen 1,2-oxidoreductase (decyclizing), EC 1.13.11.5
   H+ + 4-Maleylacetoacetate => O2 + Homogentisate  (cytosol)

Subsystem: Tyrosine metabolism